One subsystem of Path2Models BMID000000141294, a genome-scale metabolic model of Bifidobacterium animalis subsp. lactis (strain DSM 10140 / JCM 10602 / LMG 18314): 7 reactions and 6 genes.
The model assigns no subsystems; reactions are grouped by the KEGG pathway of their KEGG reaction, so a group may be only a fragment of its pathway. Arrows are two-way because the pipeline did not curate directions.

reaction | equation | compartment | EC | gene rule | PMID
1D-myo-inositol-3-phosphate lyase (isomerizing) | beta-D-glucose 6-phosphate(2-) <-> 1D-myo-inositol 3-phosphate(2-) | intracellular | 5.5.1.4 | BALAT_RS01090 [Balat_0219] | -
1D-myo-Inositol 3-phosphate phosphohydrolase | H2O + 1D-myo-inositol 3-phosphate(2-) <-> myo-inositol + phosphate | intracellular | 3.1.3.25 | BALAT_RS03165 [Balat_0639] | -
dTDP-6-deoxy-L-talose:NADP+ 4-oxidoreductase | H(+) + dTDP-4-dehydro-6-deoxy-L-mannose(2-) + NADPH <-> NADP(+) + dTDP-6-deoxy-beta-L-mannose | intracellular | 1.1.1.133, 1.1.1.134 | BALAT_RS06815 [Balat_1377] | -
dTDP-4-dehydro-6-deoxy-D-glucose 3,5-epimerase | dTDP-4-dehydro-6-deoxy-L-mannose(2-) <-> dTDP-4-dehydro-6-deoxy-alpha-D-glucose | intracellular | 5.1.3.13 | BALAT_RS06815 [Balat_1377] | -
dTDPglucose 4,6-hydro-lyase | H2O + dTDP-4-dehydro-6-deoxy-alpha-D-glucose <-> dTDP-alpha-D-glucose | intracellular | 4.2.1.46 | rfbB [Balat_1378] | -
dTTP:alpha-D-glucose-1-phosphate thymidylyltransferase | H(+) + diphosphate(3-) + dTDP-alpha-D-glucose <-> H(+) + dTTP(3-) + alpha-D-glucose 1-phosphate(2-) | intracellular | 2.7.7.24, 2.7.7.33 | rfbA [Balat_1376] | -
alpha-D-Glucose 1-phosphate 1,6-phosphomutase | beta-D-glucose 6-phosphate(2-) <-> alpha-D-glucose 1-phosphate(2-) | intracellular | 5.4.2.2, 5.4.2.5 | pgm [Balat_0425] | -

Genes: BALAT_RS03165, BALAT_RS01090, BALAT_RS06815, rfbB, rfbA, pgm

Subsystem: Streptomycin biosynthesis